Methionine Metabolism in an organism or community that the file does not name
Subsystem of Ecoli_WT_BlockedRemoved (lasillje/MSC-Thermo), a genome-scale metabolic model of an organism or community that the file does not name. It holds 5 reactions.
The model file names no subsystems; reactions are grouped by the subsystem or pathway that their identifiers have in BiGG, VMH, KEGG or MetaCyc, so a group may be only a fragment of its pathway.

reaction | equation | compartment | EC | gene rule | PMID
Homoserine O-succinyltransferase | hom-L + Succinyl-CoA ⇌ Coenzyme A + O-Succinyl-L-homoserine + 0.000330015 H+ | cytosol | 2.3.1.46 | - | -
O-succinylhomoserine lyase (L-cysteine) | cys-L + O-Succinyl-L-homoserine ⇌ cyst-L + Succinate + 0.910433 H+ | cytosol | 2.5.1.48 | - | -
Cystathionine b-lyase | cyst-L + H2O + 0.0452098 H+ ⇌ hcys-L + Ammonia + Pyruvate | cytosol | 4.4.1.8 | - | -
Methionine synthase | 5-Methyltetrahydrofolate + hcys-L ⇌ met-L + 5,6,7,8-Tetrahydrofolate | cytosol | 2.1.1.13 | - | -
Methionine adenosyltransferase | ATP C10H12N5O13P3 + H2O + met-L ⇌ S-Adenosyl-L-methionine + Phosphate + Diphosphate + 0.88946 H+ | cytosol | 2.5.1.6 | - | -